# Cardiolipin Biosynthesis CL(i-12:0/i-21:0/18:2(9Z,11Z)/i-13:0) (SMP0053978, PW054886)

Organism: Homo sapiens
Category: Disease

## Steps
1. NADH + Dihydroxyacetone phosphate + Hydrogen Ion => NAD + Glycerol 3-phosphate; catalysed by Glycerol-3-phosphate dehydrogenase [NAD(+)], cytoplasmic (GPD1)
2. Isododecanoyl-CoA + Glycerol 3-phosphate => Coenzyme A + LPA(i-12:0/0:0); catalysed by Glycerol-3-phosphate acyltransferase 1, mitochondrial (GPAM)
3. LPA(i-12:0/0:0) + Isoheneicosanoyl-CoA => Coenzyme A + PA(i-12:0/i-21:0); catalysed by 1-acyl-sn-glycerol-3-phosphate acyltransferase epsilon (AGPAT5)
4. Cytidine triphosphate + PA(i-12:0/i-21:0) => CDP-DG(i-12:0/i-21:0) + Pyrophosphate; catalysed by Phosphatidate cytidylyltransferase 2 (CDS2); EC 2.7.7.41
5. CDP-DG(i-12:0/i-21:0) + Glycerol 3-phosphate => Cytidine monophosphate + PGP(i-12:0/i-21:0); catalysed by CDP-diacylglycerol--glycerol-3-phosphate 3-phosphatidyltransferase, mitochondrial (PGS1); EC 2.7.8.5
6. Water + PGP(i-12:0/i-21:0) => Phosphate + PG(i-12:0/i-21:0); catalysed by Phosphatidylglycerophosphatase and protein-tyrosine phosphatase 1 (PTPMT1)
7. CDP-DG(18:2(9Z,11Z)/i-13:0) + PG(i-12:0/i-21:0) => Cytidine monophosphate + CL(i-12:0/i-21:0/18:2(9Z,11Z)/i-13:0); catalysed by Cardiolipin synthase (CRLS1)

## Linked pathways
Glycolysis via Dihydroxyacetone phosphate

## Proteins
Phosphatidate cytidylyltransferase 2 (CDS2, O95674); Cardiolipin synthase (CRLS1, Q9UJA2); CDP-diacylglycerol--glycerol-3-phosphate 3-phosphatidyltransferase, mitochondrial (PGS1, Q32NB8); Glycerol-3-phosphate acyltransferase 1, mitochondrial (GPAM, Q9HCL2); Glycerol-3-phosphate dehydrogenase [NAD(+)], cytoplasmic (GPD1, P21695); Phosphatidylglycerophosphatase and protein-tyrosine phosphatase 1 (PTPMT1, Q8WUK0); 1-acyl-sn-glycerol-3-phosphate acyltransferase epsilon (AGPAT5, Q9NUQ2)

## Metabolites
CDP-DG(18:2(9Z,11Z)/i-13:0); CDP-DG(i-12:0/i-21:0); CL(i-12:0/i-21:0/18:2(9Z,11Z)/i-13:0); Coenzyme A; Cytidine monophosphate; Cytidine triphosphate; Dihydroxyacetone phosphate; Glycerol 3-phosphate; Hydrogen Ion; Isododecanoyl-CoA; Isoheneicosanoyl-CoA; LPA(i-12:0/0:0); NAD; NADH; PA(i-12:0/i-21:0); PG(i-12:0/i-21:0); PGP(i-12:0/i-21:0); Phosphate; Pyrophosphate; Water

## Summary
Cardiolipin (CL) is an important component of the inner mitochondrial membrane where it constitutes about 20% of the total lipid composition. It is essential for the optimal function of numerous enzymes that are involved in mitochondrial energy metabolism. (Wikipedia) Cardiolipin biosynthesis occurs mainly in the mitochondria, but there also exists an alternative synthesis route for CDP-diacylglycerol that takes place in the endoplasmic reticulum. This second route may supplement this pathway. All membrane-localized enzymes are coloured dark green in the image. First, dihydroxyacetone phosphate (or glycerone phosphate) from glycolysis is used by the cytosolic enzyme glycerol-3-phosphate dehydrogenase [NAD(+)] to synthesize sn-glycerol 3-phosphate. Second, the mitochondrial outer membrane enzyme glycerol-3-phosphate acyltransferase esterifies an acyl-group to the sn-1 position of sn-glycerol 3-phosphate to form 1-acyl-sn-glycerol 3-phosphate (lysophosphatidic acid or LPA). Third, the enzyme 1-acyl-sn-glycerol-3-phosphate acyltransferase converts LPA into phosphatidic acid (PA or 1,2-diacyl-sn-glycerol 3-phosphate) by esterifying an acyl-group to the sn-2 position of the glycerol backbone. PA is then transferred to the inner mitochondrial membrane to continue cardiolipin synthesis. Fourth, magnesium-dependent phosphatidate cytidylyltransferase catalyzes the conversion of PA into CDP-diacylglycerol. Fifth, CDP-diacylglycerol--glycerol-3-phosphate 3-phosphatidyltransferase synthesizes phosphatidylglycerophosphate (PGP). Sixth, phosphatidylglycerophosphatase and protein-tyrosine phosphatase dephosphorylates PGP to form phosphatidylglycerol (PG). Last, cardiolipin synthase catalyzes the synthesis of cardiolipin by transferring a phosphatidyl group from a second CDP-diacylglycerol to PG. It requires a divalent metal cation cofactor. Newly synthesized cardiolipins undergo remodeling, a process carried out by the enzyme tafazzin. A mutated tafazzin gene disrupts this post-synthetic remodeling and causes Barth syndrome (BTHS), an X-linked human disease (PMID: 16973164). BTHS patients seem to lack acyl specificity and consequently, many potential cardiolipin species can exist (PMID: 16226238).

## References
PMID 16678169, PMID 21173190, PMID 22409430, PMID 18238778, PMID 16460752, PMID 24549054, PMID 7772607, PMID 14702039, PMID 17974005